One subsystem of Lactobacillus paracasei subsp. paracasei Lpp49 (Tjmoutinho/Lactobacillus), a genome-scale metabolic model of Lacticaseibacillus paracasei subsp. paracasei Lpp49: 3 reactions and 5 genes.
The model file names no subsystems; reactions are grouped by the subsystem or pathway that their identifiers have in BiGG, VMH, KEGG or MetaCyc, so a group may be only a fragment of its pathway.

1. Sedoheptulose 1,7-bisphosphate D-glyceraldehyde-3-phosphate-lyase, EC 4.1.2.-, 4.1.2.13
   Sedoheptulose 1,7-bisphosphate <=> Glycerone-phosphate + D-Erythrose4-phosphate  (cytosol)
   Genes: 1256213_._3_._peg_._1256 or 1256213_._3_._peg_._685

2. Sedoheptulose 1,7-bisphosphate 1-phosphohydrolase, EC 3.1.3.11, 3.1.3.37
   H2O + Sedoheptulose 1,7-bisphosphate => Phosphate + Sedoheptulose7-phosphate  (cytosol)
   Genes: 1256213_._3_._peg_._2672

3. D-fructose-6-phosphate D-erythrose-4-phosphate-lyase (adding phosphate; acetyl-phosphate-forming), EC 4.1.2.22
   Phosphate + D-fructose-6-phosphate => H2O + Acetylphosphate + D-Erythrose4-phosphate  (cytosol)
   Genes: 1256213_._3_._peg_._1324 or 1256213_._3_._peg_._5

Genes: 1256213_._3_._peg_._1256, 1256213_._3_._peg_._685, 1256213_._3_._peg_._2672, 1256213_._3_._peg_._1324, 1256213_._3_._peg_._5

Subsystem: Carbon fixation in photosynthetic organisms